1121947.8 (emmamglass/ProbioticsAndWomensHealth): One carbon pool by folate
Organism: Helcococcus sueciensis DSM 17243
14 reactions and 9 genes.
The model file names no subsystems; reactions are grouped by the subsystem or pathway that their identifiers have in BiGG, VMH, KEGG or MetaCyc, so a group may be only a fragment of its pathway.
Gene identifiers with a prefix, such as dru:Desru_0746, appear to be sequence matches in KEGG and can belong to other species.

- 5-Formyltetrahydrofolate + ATP -> ADP + Phosphate + 5-10-Methenyltetrahydrofolate in the cytosol. 5-Formyltetrahydrofolate Cyclo-Ligase (EC 6.3.3.2), encoded by dru:Desru_0746.
- H+ + 10-Formyltetrahydrofolate <-> 5-10-Methenyltetrahydrofolate + H2O in the cytosol. Methenyltetrahydrofolate Cyclohydrolase (EC 3.5.4.9), encoded by cpf:CPF_2077.
- NADPH + 5-10-Methenyltetrahydrofolate <-> NADP + 5-10-Methylenetetrahydrofolate in the cytosol. Methylenetetrahydrofolate Dehydrogenase (Nadp+) (EC 1.5.1.5), encoded by cpf:CPF_2077.
- 2 H+ + Tetrahydrofolate + N-Formyl-GAR <-> H2O + 5-10-Methenyltetrahydrofolate + GAR in the cytosol. N2-Formyl-N1-(5-phospho-D-ribosyl)glycinamide formyltransferase (EC 2.1.2.2), encoded by gmo:NCTC11323_00813.
- 5-Formiminotetrahydrofolate + 2 H+ <-> NH3 + 5-10-Methenyltetrahydrofolate in the cytosol. 5-Formiminotetrahydrofolate ammonia-lyase (cyclizing) (EC 4.3.1.4), encoded by fli:Fleli_2765.
- L-Glutamate + 5-Formyltetrahydrofolate -> N-Formyl-L-glutamate + H+ + Tetrahydrofolate in the cytosol. 5-Formyltetrahydrofolate:L-glutamate N-formiminotransferase (EC 2.1.2.5), encoded by fli:Fleli_2765.
- Formate + ATP + Tetrahydrofolate <-> 10-Formyltetrahydrofolate + ADP + Phosphate in the cytosol. Formate--Tetrahydrofolate Ligase (EC 6.3.4.3), encoded by gsa:FOC50_00055 or asac:ATHSA_0965.
- L-Methionyl-tRNA + 10-Formyltetrahydrofolate <-> N-Formylmethionyl-tRNA + H+ + Tetrahydrofolate in the cytosol. 10-Formyltetrahydrofolate:L-methionyl-tRNA N-formyltransferase (EC 2.1.2.9), encoded by thep:DYI95_004580 or fma:FMG_0662.
- Folate + 2 NADPH + 2 H+ <-> 2 NADP + Tetrahydrofolate in the cytosol. 5,6,7,8-Tetrahydrofolate:Nadp+ Oxidoreductase (EC 1.5.1.3), encoded by pmic:NW74_06220.
- NADP + Tetrahydrofolate <-> NADPH + H+ + Dihydrofolate in the cytosol. 5,6,7,8-tetrahydrofolate:NADP+ oxidoreductase (EC 1.5.1.3), encoded by pmic:NW74_06220.
- NAD + Dihydrofolate <-> NADH + H+ + Folate in the cytosol. Dihydrofolate:NAD+ oxidoreductase (EC 1.5.1.3), encoded by pmic:NW74_06220.
- 2 NAD + Tetrahydrofolate <-> 2 NADH + 2 H+ + Folate in the cytosol. 5,6,7,8-Tetrahydrofolate:NAD+ oxidoreductase (EC 1.5.1.3), encoded by pmic:NW74_06220.
- NADP + Dihydrofolate <-> NADPH + H+ + Folate in the cytosol. Dihydrofolate:NADP+ oxidoreductase (EC 1.5.1.3), encoded by pmic:NW74_06220.
- NADH + H+ + Dihydrofolate <-> NAD + Tetrahydrofolate in the cytosol. 5,6,7,8-Tetrahydrofolate:NAD+ oxidoreductase (EC 1.5.1.3), encoded by pmic:NW74_06220.

Genes: gsa:FOC50_00055, asac:ATHSA_0965, cpf:CPF_2077, pmic:NW74_06220, thep:DYI95_004580, fma:FMG_0662, gmo:NCTC11323_00813, dru:Desru_0746, fli:Fleli_2765